AGORA2 Lactobacillus crispatus MV 3A US: Beta-alanine metabolism
Organism: Lactobacillus crispatus MV 3A US
4 reactions and 9 genes.
Reactions are grouped by the subsystem they have in other AGORA2 strains.

reaction | equation | compartment | EC | gene rule | PMID
ABUTD: Aminobutyraldehyde Dehydrogenase | 4-Aminobutanal + H2O + NAD+ => 4-Aminobutanoate + 2 H+ + NADH | cytoplasm | 1.2.1.-, 1.2.1.19, 1.2.1.3 | WP_005724572.1 or HMPREF0508_RS01060 | -
BAMHH: beta-Alanyl-N(pai)-methyl-L-histidine hydrolase | Anserine + H2O <=> 3-Methylhistidine + beta-alanine | cytoplasm | - | HMPREF0508_RS09265 | -
CEBALAOR: N-(D-1-carboxyethyl)-beta-alanine:NAD+ oxidoreductase(beta-alanine-forming) | beta-Alanopine + H2O + NAD+ <=> beta-alanine + H+ + NADH + Pyruvate | cytoplasm | - | WP_005724636.1 or HMPREF0508_RS01520 | -
NABALAAH: N-Acetyl-beta-alanine amidohydrolase | H2O + N-Acetyl-beta-alanine <=> Acetate + beta-alanine | cytoplasm | - | HMPREF0508_RS09945 or WP_005729026.1 or HMPREF0508_RS08230 or WP_005725598.1 | -

Genes: WP_005724572.1, HMPREF0508_RS01060, HMPREF0508_RS09265, WP_005724636.1, HMPREF0508_RS01520, HMPREF0508_RS09945, WP_005729026.1, HMPREF0508_RS08230, WP_005725598.1